L-lysine biosynthesis II in an organism or community that the file does not name
Subsystem of Coproplasma_avistercoris_corn_gapFilled_adapted (ParkinsonLab/Chicken_microbiome), a genome-scale metabolic model of an organism or community that the file does not name. It holds 7 reactions and 5 genes.

reaction | equation | compartment | EC | gene rule | PMID
rxn00337_c0: ATP:L-aspartate 4-phosphotransferase | ATP + L-Aspartate ⇌ ADP + 4-Phospho-L-aspartate | cytosol | 2.7.2.4 | k141_235_4774_3467 | -
rxn01643_c0: L-Aspartate-4-semialdehyde:NADP+ oxidoreductase (phosphorylating) | Phosphate + NADP + L-Aspartate4-semialdehyde ⇌ H+ + NADPH + 4-Phospho-L-aspartate | cytosol | 1.2.1.11 | k141_194_2649_3662 | -
rxn01644_c0: L-Aspartate-4-semialdehyde hydro-lyase (adding pyruvate and cyclizing) | Pyruvate + L-Aspartate4-semialdehyde → H+ + H2O + (2S,4S)-4-Hydroxy-2,3,4,5-tetrahydrodipicolinate | cytosol | 4.3.3.7, 4.2.1.52 | k141_194_3860_4738 | -
rxn02928_c0: 2,3,4,5-Tetrahydrodipicolinate:NAD+ oxidoreductase | H+ + NADH + (2S,4S)-4-Hydroxy-2,3,4,5-tetrahydrodipicolinate → H2O + NAD + tetrahydrodipicolinate | cytosol | 1.17.1.8, 1.3.1.26 | k141_194_4744_5481 | -
rxn02929_c0: 2,3,4,5-Tetrahydrodipicolinate:NADP+ oxidoreductase | H+ + NADPH + (2S,4S)-4-Hydroxy-2,3,4,5-tetrahydrodipicolinate → H2O + NADP + tetrahydrodipicolinate | cytosol | 1.17.1.8, 1.3.1.26 | k141_194_4744_5481 | -
rxn01974_c0: LL-2,6-Diaminoheptanedioate 2-epimerase | LL-2,6-Diaminopimelate ⇌ meso-2,6-Diaminopimelate | cytosol | 5.1.1.7 | k141_692_4423_3593 | -
rxn00313_c0: meso-2,6-diaminoheptanedioate carboxy-lyase (L-lysine-forming) | H+ + meso-2,6-Diaminopimelate → CO2 + L-Lysine | cytosol | 4.1.1.20 | - | -

Genes: k141_235_4774_3467, k141_194_2649_3662, k141_194_3860_4738, k141_692_4423_3593, k141_194_4744_5481